One subsystem of Model Exported from COBRA Toolbox (hongzhonglu/yeast_GEM_multi_omics_analysis), a genome-scale metabolic model of Saccharomyces cerevisiae S288C: 6 reactions and 6 genes.

reaction | equation | compartment | EC | gene rule | PMID
phosphoacetylglucosamine mutase | N-acetyl-D-glucosamine 6-phosphate ⇌ N-acetyl-alpha-D-glucosamine 1-phosphate | cytoplasm | - | PCM1 | -
phosphoglucosamine mutase | alpha-D-glucosamine 1-phosphate ⇌ alpha-D-glucosamine 6-phosphate | cytoplasm | - | PCM1 | -
glucosamine-6-phosphate deaminase | alpha-D-glucosamine 6-phosphate + H2O → ammonium + D-fructose 6-phosphate | cytoplasm | - | - | -
NADH:ferricytochrome-b5 oxidoreductase | NADH + 2 Ferricytochrome b5 ⇌ H+ + NAD + 2 Ferrocytochrome b5 | cytoplasm | - | CBR1 or PGA3 | -
NADH-cytochrome b5 reductase 1 (EC 1.6.2.2) (Microsomal cytochrome b reductase) (P35) | NADH + 2 Ferricytochrome b5 ⇌ H+ + NAD + 2 Ferrocytochrome b5 | cytoplasm | - | CBR1 or MCR1 or PGA3 | -
[1,4-(N-Acetyl-beta-D-glucosaminyl)]n glycanohydrolase | chitin + H2O ⇌ N-Acetyl-D-glucosamine | cytoplasm | - | CTS2 or CTS1 | -

Genes: PCM1, CBR1, PGA3, MCR1, CTS2, CTS1

Subsystem: Amino sugar and nucleotide sugar metabolism